One subsystem of 378_genome (pavan-kumar-s/community_modelling), a genome-scale metabolic model of an organism or community that the file does not name: 11 reactions and 3 genes.

reaction | equation | compartment | EC | gene rule | PMID
alpha-D-Glucose 1-phosphate 1,6-phosphomutase | Glucose-1-phosphate ⇌ D-glucose-6-phosphate | cytosol | 5.4.2.2, 2.7.5.1 | NODE_1_2227011_2228522 | -
D-glucose-6-phosphate aldose-ketose-isomerase | D-glucose-6-phosphate ⇌ D-fructose-6-phosphate | cytosol | 5.3.1.9 | NODE_3_85712_87049 | -
beta-D-Glucose 6-phosphate ketol-isomerase | beta-D-Glucose 6-phosphate ⇌ D-fructose-6-phosphate | cytosol | 5.3.1.9 | NODE_3_85712_87049 | -
alpha-D-Glucose 6-phosphate ketol-isomerase | D-glucose-6-phosphate ⇌ beta-D-Glucose 6-phosphate | cytosol | 5.3.1.9 | NODE_3_85712_87049 | -
alpha-D-glucose 1,6-phosphomutase | Glucose-1-phosphate ⇌ beta-D-Glucose 6-phosphate | cytosol | 5.4.2.2, 2.7.5.1 | NODE_1_2227011_2228522 | -
D-Ribose 1,5-phosphomutase | Ribose 1-phosphate ⇌ ribose-5-phosphate | cytosol | 5.4.2.2, 2.7.5.1 | NODE_1_2227011_2228522 | -
alpha-D-Hexose 1-phosphate 1,6-phosphomutase | alpha-D-Hexose 1-phosphate ⇌ alpha-D-Hexose 6-phosphate | cytosol | 5.4.2.2, 2.7.5.1 | NODE_1_2227011_2228522 | -
1,4-alpha-glucan branching enzyme (glycogen -> bglycogen) | branching glycogen → Glycogen | cytosol | 2.4.1.18 | NODE_1_93538_95241 | -
1,4-alpha-glucan branching enzyme | Amylose ⇌ Glycogen | cytosol | 2.4.1.18 | NODE_1_93538_95241 | -
D-Ribose 1,5-phosphomutase | Ribose 1-phosphate ⇌ alpha-D-Ribose 5-phosphate | cytosol | 5.4.2.2, 2.7.5.1 | NODE_1_2227011_2228522 | -
alpha-D-Glucose 6-phosphate ketol-isomerase | 6-O-phosphonato-alpha-D-glucopyranose ⇌ 6-O-phosphonato-beta-D-fructofuranose | cytosol | 5.3.1.9 | NODE_3_85712_87049 | -

Genes: NODE_3_85712_87049, NODE_1_2227011_2228522, NODE_1_93538_95241

Subsystem: starch biosynthesis